Pathway: Efferocytosis - Azospirillum sp. TSH58
KEGG pathway azt04148
Organism: Azospirillum sp. TSH58 (Prokaryotes > Bacteria > Alphaproteobacteria > Azospirillum)
The steps and any description are KEGG's general ones. This genome's genes are matched to them by orthology.
Only part of this genome's gene assignments is listed here.
Class: Cellular Processes > Transport and catabolism

Genes
- petA (TSH58p_23915): ubiquinol-cytochrome c reductase iron-sulfur subunit [K00411; EC 7.1.1.8]
- rocF (TSH58p_24690): arginase [K01476; EC 3.5.3.1]
- TSH58p_03880: decarboxylase [K01581; EC 4.1.1.17]
- TSH58p_09770: ornithine decarboxylase [K01581; EC 4.1.1.17]
